AGORA2 Escherichia coli KTE17: Xenobiotics metabolism
Organism: Escherichia coli KTE17
36 reactions and 43 genes.

1. 2-Aryl-2-methylmalonate carboxy-lyase
   2-Aryl-2-methylmalonate + H+ ⇌ 2-Arylpropionate + CO2  (cytosol)
   Genes: WP_001579644.1 or WE1_RS08470

2. alcophosphamide:NAD+ oxidoreductase
   Aldophosphamide + H+ + NADH ⇌ Alcophosphamide + NAD+  (cytosol)
   Genes: WE1_RS02525 or WE1_RS13875 or WP_001524289.1 or WE1_RS12965 or WP_001314371.1 or WP_001058802.1 or WE1_RS20310 or WE1_RS16665 or WE1_RS18100

3. 2-carboxybenzaldehyde dehydrogenase
   H2O + NAD+ + o-Formylbenzoic acid ⇌ 2 H+ + NADH + Phthalate  (cytosol)
   Genes: WP_000799949.1 or WP_001289165.1 or WE1_RS03335

4. Cyclohexylamine:oxygen oxidoreductase (deaminating)
   Cyclohexylamine + H2O + O2 → Cyclohexanone + Hydrogen peroxide + Ammonium  (cytosol)
   Genes: WP_001094476.1 or WE1_RS07600

5. cyclic-imide amidohydrolase (decyclicizing)
   H2O + 2,5-Pyrroledione ⇌ H+ + Maleamate  (cytosol)
   Genes: WP_001525573.1

6. cis-3-Chloro-2-propene-1-ol:NAD+ oxidoreductase
   cis-3-Chloro-2-propene-1-ol + NAD+ ⇌ cis-3-Chloroallyl aldehyde + H+ + NADH  (cytosol)
   Genes: WE1_RS13875 or WE1_RS02525 or WE1_RS12965 or WP_001314371.1 or WP_001524289.1 or WP_001058802.1 or WE1_RS20310 or WE1_RS18100 or WE1_RS16665

7. Cephalosporin-C acetylhdrolase
   Cephalosporin C + H2O ⇌ Acetate + Deacetylcephalosporin C + H+  (cytosol)
   Genes: WP_001525657.1 or WP_001296602.1

8. Malonyl-CoA:3,4-dichloroaniline N-malonyltransferase
   3,4-Dichloroaniline + Malonyl-CoA ⇌ N-(3,4-Dichlorophenyl)-malonamate + CoA  (cytosol)
   Genes: WP_000187881.1 or WE1_RS13035

9. Dichloromethane chloride-lyase (chloride-hydrolysing)
   Dichloromethane + H2O ⇌ 2 Hydrochloric Acid + formaldehyde  (cytosol)
   Genes: WP_000281691.1 or WE1_RS05115 or WE1_RS01405

10. formaldehyde:NAD+ oxidoreductase (mycothiol-formylating)
   formaldehyde + Mycothiol + NAD+ ⇌ H+ + NADH + S-Formylmycothiol  (cytosol)
   Genes: WE1_RS03335 or WP_000799949.1 or WP_001289165.1

11. 5,6-dihydro-5-fluorouracil amidohydrolase
   5,6-Dihydro-5-fluorouracil + H2O ⇌ alpha-Fluoro-beta-ureidopropionic acid + H+  (cytosol)
   Genes: WE1_RS20915

12. 5-deoxy-5-fluorocytidine aminohydrolase
   5-Deoxy-5-fluorocytidine + H2O + H+ ⇌ 5-Deoxy-5-fluorouridine + Ammonium  (cytosol)
   Genes: WE1_RS17230

13. N-Formimino-L-aspartate iminohydrolase
   H2O + N-Formimino-L-aspartate ⇌ N-Formyl-L-aspartate + Ammonium  (cytosol)
   Genes: WE1_RS17300

14. ATP:5-fluorodeoxyuridine 5-phosphotransferase
   5-Fluorodeoxyuridine + ATP ⇌ 5-Fluorodeoxyuridine monophosphate + ADP  (cytosol)
   Genes: WP_001173651.1

15. ATP:5-fluorouridine 5-phosphotransferase
   5-Fluorouridine + ATP ⇌ 5-Fluorouridine monophosphate + ADP  (cytosol)
   Genes: WE1_RS06610 or WP_000808363.1

16. 5-fluorouridine monophosphate:diphosphate phospho-alpha-D-ribosyl-transferase
   5-Fluorouracil + H+ + 5-Phospho-alpha-D-ribose 1-diphosphate ⇌ 5-Fluorouridine monophosphate + Diphosphate  (cytosol)
   Genes: WP_000334228.1 or WE1_RS08995

17. ATP:guanidinoethyyl-methyl-phosphate phosphotransferase
   ATP + Guanidinoethyl methyl phosphate ⇌ ADP + H+ + N-Phosphoguanidinoethyl methyl phosphate  (cytosol)
   Genes: WP_001296288.1 or WE1_RS07955

18. 4-Hydroxybenzoylformate carboxy-lyase
   4-Hydroxybenzoylformate + H+ ⇌ 4-Hydroxybenzaldehyde (iJN746) + CO2  (cytosol)
   Genes: WE1_RS0123590

19. Trichloroethanol:NAD+ Oxidoreductase, EC 1.1.1.1
   Chloral Hydrate + H+ + NADH → Trichloroethanol + H2O + NAD+  (cytosol)
   Genes: WP_001314371.1 or WE1_RS12965 or WP_001524289.1 or WE1_RS13875 or WE1_RS02525 or WE1_RS18100 or WE1_RS16665 or WP_001058802.1 or WE1_RS20310

20. 4-Hydroxymethylsalicylaldehyde: NAD+ Oxidoreductase
   2-Hydroxy-4-hydroxymethyl-benzaldehyde + H2O + NAD+ ⇌ 4-Hydroxymethylsalicylate + 2 H+ + NADH  (cytosol)
   Genes: WP_000799949.1 or WP_001289165.1 or WE1_RS03335

21. 1-Hydroxy-2-naphthaldehyde: NAD+ Oxidoreductase
   1-Hydroxy-2-naphthaldehyde + H2O + NAD+ ⇌ 1-Hydroxy-2-naphthoate + 2 H+ + NADH  (cytosol)
   Genes: WE1_RS03335 or WP_000799949.1 or WP_001289165.1

22. 2-hydroxy-6-oxocyclohexane-1-carbonyl-CoA hydrolase (decyclizing)
   6-Oxo-2-hydroxycyclohexane-1-carboxyl-CoA + H2O ⇌ 3-Hydroxypimelyl-CoA + H+  (cytosol)
   Genes: WP_000425448.1 or WE1_RS09770 or WE1_RS18025

23. 4-hydroxy-5-phenyltetrahydro-1,3-oxazin-2-one:NAD+ oxidoreductase
   4-Hydroxy-5-phenyltetrahydro-1,3-oxazin-2-one + NAD+ ⇌ 5-Phenyl-1,3-oxazinane-2,4-dione + H+ + NADH  (cytosol)
   Genes: WE1_RS13875 or WE1_RS02525 or WE1_RS12965 or WP_001314371.1 or WP_001524289.1 or WE1_RS20310 or WP_001058802.1 or WE1_RS16665 or WE1_RS18100

24. 3-Isopropylbut-3-enoyl-CoA thioesterase
   3-Isopropylbut-3-enoyl-CoA + H2O ⇌ 3-Isopropylbut-3-enoic acid + CoA + 2 H+  (cytosol)
   Genes: WP_000425448.1 or WE1_RS09770 or WE1_RS18025

25. 2-Ketocyclohexane-1-carboxyl-CoA Hydrolase
   2-Oxocyclohexane-1-carbonyl-CoA + H2O ⇌ 2 H+ + Pimeloyl-CoA  (cytosol)
   Genes: WP_000425448.1 or WE1_RS09770 or WE1_RS18025

26. ATP:5-methyldeoxycytidine-5-phosphate phosphotransferase
   ATP + Deoxy-5-methylcytidylate ⇌ 5-Methyldeoxycytidine diphosphate + ADP  (cytosol)
   Genes: WP_000224573.1

27. 3-Methylsalicylaldehyde: NAD+ Oxidoreductase
   H2O + 2-Hydroxy-3-methylbenzaldehyde + NAD+ ⇌ 3-Methylsalicylate + 2 H+ + NADH  (cytosol)
   Genes: WP_000799949.1 or WP_001289165.1 or WE1_RS03335

28. 1-Naphthaldehyde: NAD+ Oxidoreductase
   1-Naphthaldehyde + H2O + NAD+ ⇌ alpha-Naphthoic acid + 2 H+ + NADH  (cytosol)
   Genes: WP_000799949.1 or WP_001289165.1 or WE1_RS03335

29. 2-Naphthaldehyde: NAD+ Oxidoreductase
   2-Naphthaldehyde + H2O + NAD+ ⇌ beta-Naphthoic acid + 2 H+ + NADH  (cytosol)
   Genes: WE1_RS03335 or WP_000799949.1 or WP_001289165.1

30. Penicillin hydrolase
   H2O + Penicillin ⇌ H+ + Penicilloic acid  (cytosol)
   Genes: WE1_RS20915

31. Pentanamide amidohydrolase
   H2O + Pentanamide ⇌ Valeric Acid + Ammonium  (cytosol)
   Genes: WP_001524302.1

32. Penicillin G Hydrolase
   H2O + Penicillin G → Benzylpenicilloic acid + H+  (cytosol)
   Genes: WE1_RS20915

33. 2-phenyl-1,3-propanediol monocarbamate:NAD+ oxidoreductase
   2-Phenyl-1,3-propanediol monocarbamate + NAD+ ⇌ 3-Carbamoyl-2-phenylpropionaldehyde + H+ + NADH  (cytosol)
   Genes: WE1_RS20310 or WP_001058802.1 or WE1_RS16665 or WE1_RS18100 or WE1_RS02525 or WE1_RS13875 or WP_001524289.1 or WP_001314371.1 or WE1_RS12965

34. trans-3-Chloro-2-propene-1-ol:NAD+ oxidoreductase
   NAD+ + trans-3-Chloro-2-propene-1-ol ⇌ H+ + NADH + trans-3-Chloroallyl aldehyde  (cytosol)
   Genes: WE1_RS16665 or WE1_RS18100 or WP_001058802.1 or WE1_RS20310 or WE1_RS12965 or WP_001314371.1 or WP_001524289.1 or WE1_RS13875 or WE1_RS02525

35. 6-thioinosine 5-monophosphate:NAD+ oxidoreductase
   6-Thioinosine 5-monophosphate + H2O + NAD+ ⇌ 6-Thioxanthine 5-monophosphate + H+ + NADH  (cytosol)
   Genes: WP_001296289.1

36. ATP:viomycin O-phosphotransferase
   ATP + Viomycin ⇌ ADP + H+ + O-Phosphoviomycin  (cytosol)
   Genes: WP_000002907.1 or WE1_RS21605